# Vancomycin resistance - Campylobacter concisus ATCC 33237
KEGG pathway ccoc01502
Organism: Campylobacter concisus ATCC 33237 (Prokaryotes > Bacteria > Campylobacterota > Campylobacter)
Genes are placed on KEGG's reference pathway by orthology. The organism may not use every step.
Class: Human Diseases > Drug resistance: antimicrobial

## Genes
ddlA (CCON33237_1058): D-alanine--D-alanine ligase [K01921; EC 6.3.2.4]
alr (CCON33237_0654): alanine racemase [K01775; EC 5.1.1.1]
murF (CCON33237_1055): D-alanyl-D-alanine-adding enzyme [K01929; EC 6.3.2.10]
mraY (CCON33237_1497): phospho-N-acetylmuramoyl-pentapeptide transferase [K01000; EC 2.7.8.13]
murG (CCON33237_0953): N-acetylglucosaminyl transferase [K02563; EC 2.4.1.227]
